# Fatty acid metabolism - Aquabacter sp. L1I39
KEGG pathway aqi01212
Organism: Aquabacter sp. L1I39 (Prokaryotes > Bacteria > Alphaproteobacteria > Aquabacter)
Projected from a reference pathway through KEGG orthologs, so not all of it need apply to this organism.
Class: Pathway map

## Fatty acid biosynthesis, elongation (module M00083, complete in this genome)
1) Acetyl-[acyl-carrier protein] + Malonyl-[acyl-carrier protein] => Acetoacetyl-[acp]. Acetyl-[acyl-carrier protein] + Malonyl-[acyl-carrier protein] <=> Acetoacetyl-[acp] + CO2 + Acyl-carrier protein (R04355, EC 2.3.1.179, 2.3.1.41). Catalysed by 3-oxoacyl-[acyl-carrier-protein] synthase I: fabB (J5J86_07545); 3-oxoacyl-[acyl-carrier-protein] synthase II: fabF (J5J86_04380), J5J86_12595, J5J86_12600.
2) Acetoacetyl-[acp] => (3R)-3-Hydroxybutanoyl-[acyl-carrier protein]. (3R)-3-Hydroxybutanoyl-[acyl-carrier protein] + NADP+ <=> Acetoacetyl-[acp] + NADPH + H+ (R04533, EC 1.1.1.100). Catalysed by 3-oxoacyl-[acyl-carrier protein] reductase: J5J86_00525, J5J86_04180, fabG (J5J86_04370), J5J86_10495, J5J86_12590, J5J86_14770, J5J86_15765, J5J86_18705, J5J86_19665.
3) (3R)-3-Hydroxybutanoyl-[acyl-carrier protein] => But-2-enoyl-[acyl-carrier protein]. (3R)-3-Hydroxybutanoyl-[acyl-carrier protein] <=> But-2-enoyl-[acyl-carrier protein] + H2O (R04428, EC 4.2.1.59). Catalysed by 3-hydroxyacyl-[acyl-carrier protein] dehydratase / trans-2-decenoyl-[acyl-carrier protein] isomerase: fabA (J5J86_07550); 3-hydroxyacyl-[acyl-carrier-protein] dehydratase: J5J86_12605, fabZ (J5J86_23300).
4) But-2-enoyl-[acyl-carrier protein] => Butyryl-[acp]. Butyryl-[acp] + NAD+ <=> But-2-enoyl-[acyl-carrier protein] + NADH + H+ (R04429, EC 1.3.1.9). Catalysed by enoyl-[acyl-carrier protein] reductase I: fabI (J5J86_05045), fabI (J5J86_07540), fabI (J5J86_10880). Alternatively: Butyryl-[acp] + NADP+ <=> But-2-enoyl-[acyl-carrier protein] + NADPH + H+ (R04430, EC 1.3.1.10). Catalysed by enoyl-[acyl-carrier protein] reductase I: fabI.
5) Butyryl-[acp] + Malonyl-[acyl-carrier protein] => 3-Oxohexanoyl-[acp]. Butyryl-[acp] + Malonyl-[acyl-carrier protein] <=> 3-Oxohexanoyl-[acp] + CO2 + Acyl-carrier protein (R04952, EC 2.3.1.179, 2.3.1.41). Catalysed by 3-oxoacyl-[acyl-carrier-protein] synthase I: fabB; 3-oxoacyl-[acyl-carrier-protein] synthase II: fabF, J5J86_12595, J5J86_12600.
6) 3-Oxohexanoyl-[acp] => (3R)-3-Hydroxyhexanoyl-[acyl-carrier protein]. (3R)-3-Hydroxyhexanoyl-[acyl-carrier protein] + NADP+ <=> 3-Oxohexanoyl-[acp] + NADPH + H+ (R04953, EC 1.1.1.100). Catalysed by 3-oxoacyl-[acyl-carrier protein] reductase: J5J86_00525, J5J86_04180, fabG, J5J86_10495, J5J86_12590, J5J86_14770, J5J86_15765, J5J86_18705, J5J86_19665.
7) (3R)-3-Hydroxyhexanoyl-[acyl-carrier protein] => trans-Hex-2-enoyl-[acp]. (3R)-3-Hydroxyhexanoyl-[acyl-carrier protein] <=> trans-Hex-2-enoyl-[acp] + H2O (R04954, EC 4.2.1.59). Catalysed by 3-hydroxyacyl-[acyl-carrier protein] dehydratase / trans-2-decenoyl-[acyl-carrier protein] isomerase: fabA; 3-hydroxyacyl-[acyl-carrier-protein] dehydratase: J5J86_12605, fabZ.
8) trans-Hex-2-enoyl-[acp] => Hexanoyl-[acp]. Hexanoyl-[acp] + NAD+ <=> trans-Hex-2-enoyl-[acp] + NADH + H+ (R04955, EC 1.3.1.9). Catalysed by enoyl-[acyl-carrier protein] reductase I: fabI. Alternatively: Hexanoyl-[acp] + NADP+ <=> trans-Hex-2-enoyl-[acp] + NADPH + H+ (R04956, EC 1.3.1.10). Catalysed by enoyl-[acyl-carrier protein] reductase I: fabI.
9) Hexanoyl-[acp] + Malonyl-[acyl-carrier protein] => 3-Oxooctanoyl-[acp]. Hexanoyl-[acp] + Malonyl-[acyl-carrier protein] <=> 3-Oxooctanoyl-[acp] + CO2 + Acyl-carrier protein (R04957, EC 2.3.1.179, 2.3.1.41). Catalysed by 3-oxoacyl-[acyl-carrier-protein] synthase I: fabB; 3-oxoacyl-[acyl-carrier-protein] synthase II: fabF, J5J86_12595, J5J86_12600.
10) 3-Oxooctanoyl-[acp] => (3R)-3-Hydroxyoctanoyl-[acyl-carrier protein]. (3R)-3-Hydroxyoctanoyl-[acyl-carrier protein] + NADP+ <=> 3-Oxooctanoyl-[acp] + NADPH + H+ (R04536, EC 1.1.1.100). Catalysed by 3-oxoacyl-[acyl-carrier protein] reductase: J5J86_00525, J5J86_04180, fabG, J5J86_10495, J5J86_12590, J5J86_14770, J5J86_15765, J5J86_18705, J5J86_19665.
11) (3R)-3-Hydroxyoctanoyl-[acyl-carrier protein] => trans-Oct-2-enoyl-[acp]. (3R)-3-Hydroxyoctanoyl-[acyl-carrier protein] <=> trans-Oct-2-enoyl-[acp] + H2O (R04537, EC 4.2.1.59). Catalysed by 3-hydroxyacyl-[acyl-carrier protein] dehydratase / trans-2-decenoyl-[acyl-carrier protein] isomerase: fabA; 3-hydroxyacyl-[acyl-carrier-protein] dehydratase: J5J86_12605, fabZ.
12) trans-Oct-2-enoyl-[acp] => Octanoyl-[acp]. Octanoyl-[acp] + NAD+ <=> trans-Oct-2-enoyl-[acp] + NADH + H+ (R04958, EC 1.3.1.9). Catalysed by enoyl-[acyl-carrier protein] reductase I: fabI. Alternatively: Octanoyl-[acp] + NADP+ <=> trans-Oct-2-enoyl-[acp] + NADPH + H+ (R04959, EC 1.3.1.10). Catalysed by enoyl-[acyl-carrier protein] reductase I: fabI.
13) Octanoyl-[acp] + Malonyl-[acyl-carrier protein] => 3-Oxodecanoyl-[acp]. Octanoyl-[acp] + Malonyl-[acyl-carrier protein] <=> 3-Oxodecanoyl-[acp] + CO2 + Acyl-carrier protein (R04960, EC 2.3.1.179, 2.3.1.41). Catalysed by 3-oxoacyl-[acyl-carrier-protein] synthase I: fabB; 3-oxoacyl-[acyl-carrier-protein] synthase II: fabF, J5J86_12595, J5J86_12600.
14) 3-Oxodecanoyl-[acp] => (3R)-3-Hydroxydecanoyl-[acyl-carrier protein]. (3R)-3-Hydroxydecanoyl-[acyl-carrier protein] + NADP+ <=> 3-Oxodecanoyl-[acp] + NADPH (R04534, EC 1.1.1.100). Catalysed by 3-oxoacyl-[acyl-carrier protein] reductase: J5J86_00525, J5J86_04180, fabG, J5J86_10495, J5J86_12590, J5J86_14770, J5J86_15765, J5J86_18705, J5J86_19665.
15) (3R)-3-Hydroxydecanoyl-[acyl-carrier protein] => trans-Dec-2-enoyl-[acp]. (3R)-3-Hydroxydecanoyl-[acyl-carrier protein] <=> trans-Dec-2-enoyl-[acp] + H2O (R04535, EC 4.2.1.59). Catalysed by 3-hydroxyacyl-[acyl-carrier protein] dehydratase / trans-2-decenoyl-[acyl-carrier protein] isomerase: fabA; 3-hydroxyacyl-[acyl-carrier-protein] dehydratase: J5J86_12605, fabZ.
16) trans-Dec-2-enoyl-[acp] => Decanoyl-[acp]. Decanoyl-[acp] + NAD+ <=> trans-Dec-2-enoyl-[acp] + NADH + H+ (R04961, EC 1.3.1.9). Catalysed by enoyl-[acyl-carrier protein] reductase I: fabI. Alternatively: Decanoyl-[acp] + NADP+ <=> trans-Dec-2-enoyl-[acp] + NADPH + H+ (R04962, EC 1.3.1.10). Catalysed by enoyl-[acyl-carrier protein] reductase I: fabI.
17) Decanoyl-[acp] + Malonyl-[acyl-carrier protein] => 3-Oxododecanoyl-[acp]. Decanoyl-[acp] + Malonyl-[acyl-carrier protein] <=> 3-Oxododecanoyl-[acp] + CO2 + Acyl-carrier protein (R04963, EC 2.3.1.179, 2.3.1.41). Catalysed by 3-oxoacyl-[acyl-carrier-protein] synthase I: fabB; 3-oxoacyl-[acyl-carrier-protein] synthase II: fabF, J5J86_12595, J5J86_12600.
18) 3-Oxododecanoyl-[acp] => (3R)-3-Hydroxydodecanoyl-[acyl-carrier protein]. (3R)-3-Hydroxydodecanoyl-[acyl-carrier protein] + NADP+ <=> 3-Oxododecanoyl-[acp] + NADPH + H+ (R04964, EC 1.1.1.100). Catalysed by 3-oxoacyl-[acyl-carrier protein] reductase: J5J86_00525, J5J86_04180, fabG, J5J86_10495, J5J86_12590, J5J86_14770, J5J86_15765, J5J86_18705, J5J86_19665.
19) (3R)-3-Hydroxydodecanoyl-[acyl-carrier protein] => trans-Dodec-2-enoyl-[acp]. (3R)-3-Hydroxydodecanoyl-[acyl-carrier protein] <=> trans-Dodec-2-enoyl-[acp] + H2O (R04965, EC 4.2.1.59). Catalysed by 3-hydroxyacyl-[acyl-carrier protein] dehydratase / trans-2-decenoyl-[acyl-carrier protein] isomerase: fabA; 3-hydroxyacyl-[acyl-carrier-protein] dehydratase: J5J86_12605, fabZ.
20) trans-Dodec-2-enoyl-[acp] => Dodecanoyl-[acyl-carrier protein]. Dodecanoyl-[acyl-carrier protein] + NAD+ <=> trans-Dodec-2-enoyl-[acp] + NADH + H+ (R04724, EC 1.3.1.9). Catalysed by enoyl-[acyl-carrier protein] reductase I: fabI. Alternatively: Dodecanoyl-[acyl-carrier protein] + NADP+ <=> trans-Dodec-2-enoyl-[acp] + NADPH + H+ (R04725, EC 1.3.1.10). Catalysed by enoyl-[acyl-carrier protein] reductase I: fabI.
21) Dodecanoyl-[acyl-carrier protein] + Malonyl-[acyl-carrier protein] => 3-Oxotetradecanoyl-[acp]. Dodecanoyl-[acyl-carrier protein] + Malonyl-[acyl-carrier protein] <=> 3-Oxotetradecanoyl-[acp] + CO2 + Acyl-carrier protein (R04726, EC 2.3.1.179, 2.3.1.41). Catalysed by 3-oxoacyl-[acyl-carrier-protein] synthase I: fabB; 3-oxoacyl-[acyl-carrier-protein] synthase II: fabF, J5J86_12595, J5J86_12600.
22) 3-Oxotetradecanoyl-[acp] => (3R)-3-Hydroxytetradecanoyl-[acyl-carrier protein]. (3R)-3-Hydroxytetradecanoyl-[acyl-carrier protein] + NADP+ <=> 3-Oxotetradecanoyl-[acp] + NADPH + H+ (R04566, EC 1.1.1.100). Catalysed by 3-oxoacyl-[acyl-carrier protein] reductase: J5J86_00525, J5J86_04180, fabG, J5J86_10495, J5J86_12590, J5J86_14770, J5J86_15765, J5J86_18705, J5J86_19665.
23) (3R)-3-Hydroxytetradecanoyl-[acyl-carrier protein] => trans-Tetradec-2-enoyl-[acp]. (3R)-3-Hydroxytetradecanoyl-[acyl-carrier protein] <=> trans-Tetradec-2-enoyl-[acp] + H2O (R04568, EC 4.2.1.59). Catalysed by 3-hydroxyacyl-[acyl-carrier protein] dehydratase / trans-2-decenoyl-[acyl-carrier protein] isomerase: fabA; 3-hydroxyacyl-[acyl-carrier-protein] dehydratase: J5J86_12605, fabZ.
24) trans-Tetradec-2-enoyl-[acp] => Tetradecanoyl-[acp]. Tetradecanoyl-[acp] + NAD+ <=> trans-Tetradec-2-enoyl-[acp] + NADH + H+ (R04966, EC 1.3.1.9). Catalysed by enoyl-[acyl-carrier protein] reductase I: fabI. Alternatively: Tetradecanoyl-[acp] + NADP+ <=> trans-Tetradec-2-enoyl-[acp] + NADPH + H+ (R04967, EC 1.3.1.10). Catalysed by enoyl-[acyl-carrier protein] reductase I: fabI.
25) Tetradecanoyl-[acp] + Malonyl-[acyl-carrier protein] => 3-Oxohexadecanoyl-[acp]. Tetradecanoyl-[acp] + Malonyl-[acyl-carrier protein] <=> 3-Oxohexadecanoyl-[acp] + CO2 + Acyl-carrier protein (R04968, EC 2.3.1.179, 2.3.1.41). Catalysed by 3-oxoacyl-[acyl-carrier-protein] synthase I: fabB; 3-oxoacyl-[acyl-carrier-protein] synthase II: fabF, J5J86_12595, J5J86_12600.
26) 3-Oxohexadecanoyl-[acp] => (3R)-3-Hydroxypalmitoyl-[acyl-carrier protein]. (3R)-3-Hydroxypalmitoyl-[acyl-carrier protein] + NADP+ <=> 3-Oxohexadecanoyl-[acp] + NADPH + H+ (R04543, EC 1.1.1.100). Catalysed by 3-oxoacyl-[acyl-carrier protein] reductase: J5J86_00525, J5J86_04180, fabG, J5J86_10495, J5J86_12590, J5J86_14770, J5J86_15765, J5J86_18705, J5J86_19665.
27) (3R)-3-Hydroxypalmitoyl-[acyl-carrier protein] => trans-Hexadec-2-enoyl-[acp]. (3R)-3-Hydroxypalmitoyl-[acyl-carrier protein] <=> trans-Hexadec-2-enoyl-[acp] + H2O (R04544, EC 4.2.1.59). Catalysed by 3-hydroxyacyl-[acyl-carrier protein] dehydratase / trans-2-decenoyl-[acyl-carrier protein] isomerase: fabA; 3-hydroxyacyl-[acyl-carrier-protein] dehydratase: J5J86_12605, fabZ.
28) trans-Hexadec-2-enoyl-[acp] => Hexadecanoyl-[acp]. Hexadecanoyl-[acp] + NAD+ <=> trans-Hexadec-2-enoyl-[acp] + NADH + H+ (R04969, EC 1.3.1.9). Catalysed by enoyl-[acyl-carrier protein] reductase I: fabI. Alternatively: Hexadecanoyl-[acp] + NADP+ <=> trans-Hexadec-2-enoyl-[acp] + NADPH + H+ (R04970, EC 1.3.1.10). Catalysed by enoyl-[acyl-carrier protein] reductase I: fabI.

## beta-Oxidation (module M00087, complete in this genome)
1) Palmitoyl-CoA => trans-Hexadec-2-enoyl-CoA. Palmitoyl-CoA + FAD <=> trans-Hexadec-2-enoyl-CoA + FADH2 (R01279, EC 1.3.8.7). Catalysed by acyl-CoA dehydrogenase: J5J86_01055, J5J86_04910, J5J86_10620, J5J86_20845.
2) trans-Hexadec-2-enoyl-CoA <=> (S)-3-Hydroxyhexadecanoyl-CoA. (S)-3-Hydroxyhexadecanoyl-CoA <=> trans-Hexadec-2-enoyl-CoA + H2O (R04738, EC 4.2.1.17). Catalysed by enoyl-CoA hydratase: J5J86_04835, J5J86_20955.
3) (S)-3-Hydroxyhexadecanoyl-CoA <=> 3-Oxopalmitoyl-CoA. (S)-3-Hydroxyhexadecanoyl-CoA + NAD+ <=> 3-Oxopalmitoyl-CoA + NADH + H+ (R04737, EC 1.1.1.35). Catalysed by 3-hydroxyacyl-CoA dehydrogenase: J5J86_01870, J5J86_05605, J5J86_13090.
4) 3-Oxopalmitoyl-CoA <=> Tetradecanoyl-CoA + Acetyl-CoA. Tetradecanoyl-CoA + Acetyl-CoA <=> CoA + 3-Oxopalmitoyl-CoA (R03991, EC 2.3.1.16). Catalysed by acetyl-CoA acyltransferase: J5J86_01070, J5J86_13095.
5) Tetradecanoyl-CoA => trans-Tetradec-2-enoyl-CoA. Tetradecanoyl-CoA + FAD <=> trans-Tetradec-2-enoyl-CoA + FADH2 (R03990, EC 1.3.8.7). Catalysed by acyl-CoA dehydrogenase: J5J86_01055, J5J86_04910, J5J86_10620, J5J86_20845.
6) trans-Tetradec-2-enoyl-CoA <=> (S)-3-Hydroxytetradecanoyl-CoA. (S)-3-Hydroxytetradecanoyl-CoA <=> trans-Tetradec-2-enoyl-CoA + H2O (R04740, EC 4.2.1.17). Catalysed by enoyl-CoA hydratase: J5J86_04835, J5J86_20955.
7) (S)-3-Hydroxytetradecanoyl-CoA <=> 3-Oxotetradecanoyl-CoA. (S)-3-Hydroxytetradecanoyl-CoA + NAD+ <=> 3-Oxotetradecanoyl-CoA + NADH (R04739, EC 1.1.1.35). Catalysed by 3-hydroxyacyl-CoA dehydrogenase: J5J86_01870, J5J86_05605, J5J86_13090.
8) 3-Oxotetradecanoyl-CoA <=> Lauroyl-CoA + Acetyl-CoA. Lauroyl-CoA + Acetyl-CoA <=> CoA + 3-Oxotetradecanoyl-CoA (R03858, EC 2.3.1.16). Catalysed by acetyl-CoA acyltransferase: J5J86_01070, J5J86_13095.
9) Lauroyl-CoA => 2-trans-Dodecenoyl-CoA. Lauroyl-CoA + FAD <=> 2-trans-Dodecenoyl-CoA + FADH2 (R03857, EC 1.3.8.7). Catalysed by acyl-CoA dehydrogenase: J5J86_01055, J5J86_04910, J5J86_10620, J5J86_20845.
10) 2-trans-Dodecenoyl-CoA <=> (S)-3-Hydroxydodecanoyl-CoA. (S)-3-Hydroxydodecanoyl-CoA <=> 2-trans-Dodecenoyl-CoA + H2O (R04170, EC 4.2.1.17). Catalysed by enoyl-CoA hydratase: J5J86_04835, J5J86_20955.
11) (S)-3-Hydroxydodecanoyl-CoA <=> 3-Oxododecanoyl-CoA. (S)-3-Hydroxydodecanoyl-CoA + NAD+ <=> 3-Oxododecanoyl-CoA + NADH + H+ (R04741, EC 1.1.1.35). Catalysed by 3-hydroxyacyl-CoA dehydrogenase: J5J86_01870, J5J86_05605, J5J86_13090.
12) 3-Oxododecanoyl-CoA <=> Decanoyl-CoA + Acetyl-CoA. Decanoyl-CoA + Acetyl-CoA <=> CoA + 3-Oxododecanoyl-CoA (R04742, EC 2.3.1.16). Catalysed by acetyl-CoA acyltransferase: J5J86_01070, J5J86_13095.
13) Decanoyl-CoA => trans-Dec-2-enoyl-CoA. Decanoyl-CoA + FAD <=> trans-Dec-2-enoyl-CoA + FADH2 (R04754, EC 1.3.8.7). Catalysed by acyl-CoA dehydrogenase: J5J86_01055, J5J86_04910, J5J86_10620, J5J86_20845.
14) trans-Dec-2-enoyl-CoA <=> (S)-Hydroxydecanoyl-CoA. (S)-Hydroxydecanoyl-CoA <=> trans-Dec-2-enoyl-CoA + H2O (R04744, EC 4.2.1.17). Catalysed by enoyl-CoA hydratase: J5J86_04835, J5J86_20955.
15) (S)-Hydroxydecanoyl-CoA <=> 3-Oxodecanoyl-CoA. (S)-Hydroxydecanoyl-CoA + NAD+ <=> 3-Oxodecanoyl-CoA + NADH + H+ (R04743, EC 1.1.1.35). Catalysed by 3-hydroxyacyl-CoA dehydrogenase: J5J86_01870, J5J86_05605, J5J86_13090.
16) 3-Oxodecanoyl-CoA <=> Octanoyl-CoA + Acetyl-CoA. Octanoyl-CoA + Acetyl-CoA <=> CoA + 3-Oxodecanoyl-CoA (R03778, EC 2.3.1.16). Catalysed by acetyl-CoA acyltransferase: J5J86_01070, J5J86_13095.
17) Octanoyl-CoA => trans-Oct-2-enoyl-CoA. Octanoyl-CoA + FAD <=> trans-Oct-2-enoyl-CoA + FADH2 (R03777, EC 1.3.8.7). Catalysed by acyl-CoA dehydrogenase: J5J86_01055, J5J86_04910, J5J86_10620, J5J86_20845.
18) trans-Oct-2-enoyl-CoA <=> (S)-3-Hydroxyoctanoyl-CoA. (S)-3-Hydroxyoctanoyl-CoA <=> trans-Oct-2-enoyl-CoA + H2O (R04746, EC 4.2.1.17). Catalysed by enoyl-CoA hydratase: J5J86_04835, J5J86_20955.
19) (S)-3-Hydroxyoctanoyl-CoA <=> 3-Oxooctanoyl-CoA. (S)-3-Hydroxyoctanoyl-CoA + NAD+ <=> 3-Oxooctanoyl-CoA + NADH + H+ (R04745, EC 1.1.1.35). Catalysed by 3-hydroxyacyl-CoA dehydrogenase: J5J86_01870, J5J86_05605, J5J86_13090.
20) 3-Oxooctanoyl-CoA <=> Hexanoyl-CoA + Acetyl-CoA. Hexanoyl-CoA + Acetyl-CoA <=> CoA + 3-Oxooctanoyl-CoA (R04747, EC 2.3.1.16). Catalysed by acetyl-CoA acyltransferase: J5J86_01070, J5J86_13095.
21) Hexanoyl-CoA => trans-Hex-2-enoyl-CoA. Hexanoyl-CoA + FAD <=> trans-Hex-2-enoyl-CoA + FADH2 (R04751, EC 1.3.8.1, 1.3.8.7). Catalysed by butyryl-CoA dehydrogenase: J5J86_19760; acyl-CoA dehydrogenase: J5J86_01055, J5J86_04910, J5J86_10620, J5J86_20845.
22) trans-Hex-2-enoyl-CoA <=> (S)-Hydroxyhexanoyl-CoA. (S)-Hydroxyhexanoyl-CoA <=> trans-Hex-2-enoyl-CoA + H2O (R04749, EC 4.2.1.17). Catalysed by enoyl-CoA hydratase: J5J86_04835, J5J86_20955.
23) (S)-Hydroxyhexanoyl-CoA <=> 3-Oxohexanoyl-CoA. (S)-Hydroxyhexanoyl-CoA + NAD+ <=> 3-Oxohexanoyl-CoA + NADH + H+ (R04748, EC 1.1.1.35). Catalysed by 3-hydroxyacyl-CoA dehydrogenase: J5J86_01870, J5J86_05605, J5J86_13090.
24) 3-Oxohexanoyl-CoA <=> Butanoyl-CoA + Acetyl-CoA. Acetyl-CoA + Butanoyl-CoA <=> CoA + 3-Oxohexanoyl-CoA (R01177, EC 2.3.1.16, 2.3.1.9). Catalysed by acetyl-CoA C-acetyltransferase: J5J86_12945, J5J86_13400, J5J86_19755, J5J86_20870; acetyl-CoA acyltransferase: J5J86_01070, J5J86_13095.
25) Butanoyl-CoA <=> Crotonoyl-CoA. Butanoyl-CoA + FAD <=> FADH2 + Crotonoyl-CoA (R01175, EC 1.3.8.1, 1.3.8.7). Catalysed by butyryl-CoA dehydrogenase: J5J86_19760; acyl-CoA dehydrogenase: J5J86_01055, J5J86_04910, J5J86_10620, J5J86_20845.
26) Crotonoyl-CoA <=> (S)-3-Hydroxybutanoyl-CoA. (S)-3-Hydroxybutanoyl-CoA <=> Crotonoyl-CoA + H2O (R03026, EC 4.2.1.17). Catalysed by enoyl-CoA hydratase: J5J86_04835, J5J86_20955.
27) (S)-3-Hydroxybutanoyl-CoA <=> Acetoacetyl-CoA. (S)-3-Hydroxybutanoyl-CoA + NAD+ <=> Acetoacetyl-CoA + NADH + H+ (R01975, EC 1.1.1.35). Catalysed by 3-hydroxyacyl-CoA dehydrogenase: J5J86_01870, J5J86_05605, J5J86_13090.
28) Acetoacetyl-CoA <=> Acetyl-CoA. 2 Acetyl-CoA <=> CoA + Acetoacetyl-CoA (R00238, EC 2.3.1.16, 2.3.1.9). Catalysed by acetyl-CoA C-acetyltransferase: J5J86_12945, J5J86_13400, J5J86_19755, J5J86_20870; acetyl-CoA acyltransferase: J5J86_01070, J5J86_13095.

## Fatty acid biosynthesis, initiation (module M00082, partly present)
1) Acetyl-CoA => Malonyl-CoA. ATP + Acetyl-CoA + HCO3- <=> ADP + Orthophosphate + Malonyl-CoA (R00742, EC 6.4.1.2). Catalysed by acetyl-CoA carboxylase, biotin carboxylase subunit: J5J86_01515, accC (J5J86_08915); acetyl-CoA carboxylase carboxyl transferase subunit alpha: J5J86_04270; acetyl-CoA carboxylase carboxyl transferase subunit beta: J5J86_20045.
2) Malonyl-CoA => Malonyl-[acyl-carrier protein]. Malonyl-CoA + Acyl-carrier protein <=> CoA + Malonyl-[acyl-carrier protein] (R01626, EC 2.3.1.39). Catalysed by [acyl-carrier-protein] S-malonyltransferase: fabD (J5J86_04365).
3) From the substrate of step 1: Acetyl-CoA => Acetyl-[acyl-carrier protein]. Reaction R01624. No gene is listed for this step.
4) Acetyl-[acyl-carrier protein] + Malonyl-[acyl-carrier protein] => Acetoacetyl-[acp]. Reaction R04355 (fabB, fabF, J5J86_12595, J5J86_12600), as in step 1 of module M00083.
- Alternative to steps 3-4: Acetyl-CoA + Malonyl-[acyl-carrier protein] => Acetoacetyl-[acp]. Acetyl-CoA + Malonyl-[acyl-carrier protein] <=> Acetoacetyl-[acp] + CoA + CO2 (R10707, EC 2.3.1.180). Catalysed by 3-oxoacyl-[acyl-carrier-protein] synthase III: J5J86_06375, J5J86_17780.

## Further reactions
- Hexadecanoic acid => Palmitoyl-CoA. ATP + Hexadecanoic acid + CoA <=> AMP + Palmitoyl-CoA + Diphosphate (R01280, EC 6.2.1.3). Catalysed by long-chain-fatty-acid---CoA ligase: J5J86_01145, J5J86_04715, J5J86_08565, J5J86_13110.
- Hexadecanoyl-[acp] => 3-Oxostearoyl-[acp]. Hexadecanoyl-[acp] + Malonyl-[acyl-carrier protein] <=> 3-Oxostearoyl-[acp] + Acyl-carrier protein + CO2 (R07762, EC 2.3.1.179, 2.3.1.41). Catalysed by 3-oxoacyl-[acyl-carrier-protein] synthase I: fabB; 3-oxoacyl-[acyl-carrier-protein] synthase II: fabF, J5J86_12595, J5J86_12600.
- 3-Oxostearoyl-[acp] => (3R)-3-Hydroxyoctadecanoyl-[acyl-carrier protein]. 3-Oxostearoyl-[acp] + NADPH + H+ <=> (3R)-3-Hydroxyoctadecanoyl-[acyl-carrier protein] + NADP+ (R07763, EC 1.1.1.100). Catalysed by 3-oxoacyl-[acyl-carrier protein] reductase: J5J86_00525, J5J86_04180, fabG, J5J86_10495, J5J86_12590, J5J86_14770, J5J86_15765, J5J86_18705, J5J86_19665.
- (3R)-3-Hydroxyoctadecanoyl-[acyl-carrier protein] => (2E)-Octadecenoyl-[acp]. (3R)-3-Hydroxyoctadecanoyl-[acyl-carrier protein] <=> (2E)-Octadecenoyl-[acp] + H2O (R07764, EC 2.3.1.-, 4.2.1.-). Catalysed by 3-hydroxyacyl-[acyl-carrier-protein] dehydratase: J5J86_12605, fabZ.
- (2E)-Octadecenoyl-[acp] => Octadecanoyl-[acyl-carrier protein]. (2E)-Octadecenoyl-[acp] + NADH + H+ <=> Octadecanoyl-[acyl-carrier protein] + NAD+ (R07765, EC 1.3.1.9). Catalysed by enoyl-[acyl-carrier protein] reductase I: fabI.

## Modules complete in this genome
- beta-Oxidation, acyl-CoA synthesis (M00086)
- Fatty acid biosynthesis, elongation (M00083)
- beta-Oxidation (M00087)
